# Cardiolipin Biosynthesis CL(i-12:0/i-16:0/a-17:0/22:0) (PW602203)

Organism: Bos taurus
Category: Metabolic
Propagated by homology from PW458553

## Description
Cardiolipin (CL) is an important component of the inner mitochondrial membrane where it constitutes about 20% of the total lipid composition. It is essential for the optimal function of numerous enzymes that are involved in mitochondrial energy metabolism (Wikipedia). Cardiolipin biosynthesis occurs mainly in the mitochondria, but there also exists an alternative synthesis route for CDP-diacylglycerol that takes place in the endoplasmic reticulum. This second route may supplement this pathway. All membrane-localized enzymes are coloured dark green in the image. First, dihydroxyacetone phosphate (or glycerone phosphate) from glycolysis is used by the cytosolic enzyme glycerol-3-phosphate dehydrogenase [NAD(+)] to synthesize sn-glycerol 3-phosphate. Second, the mitochondrial outer membrane enzyme glycerol-3-phosphate acyltransferase esterifies an acyl-group to the sn-1 position of sn-glycerol 3-phosphate to form 1-acyl-sn-glycerol 3-phosphate (lysophosphatidic acid or LPA). Third, the enzyme 1-acyl-sn-glycerol-3-phosphate acyltransferase converts LPA into phosphatidic acid (PA or 1,2-diacyl-sn-glycerol 3-phosphate) by esterifying an acyl-group to the sn-2 position of the glycerol backbone. PA is then transferred to the inner mitochondrial membrane to continue cardiolipin synthesis. Fourth, magnesium-dependent phosphatidate cytidylyltransferase catalyzes the conversion of PA into CDP-diacylglycerol. Fifth, CDP-diacylglycerol--glycerol-3-phosphate 3-phosphatidyltransferase synthesizes phosphatidylglycerophosphate (PGP). Sixth, phosphatidylglycerophosphatase and protein-tyrosine phosphatase dephosphorylates PGP to form phosphatidylglycerol (PG). Last, cardiolipin synthase catalyzes the synthesis of cardiolipin by transferring a phosphatidyl group from a second CDP-diacylglycerol to PG. It requires a divalent metal cation cofactor.

## Proteins
Glycerol-3-phosphate dehydrogenase [NAD(+)], cytoplasmic (GPD1, Q5EA88); Glycerol-3-phosphate dehydrogenase [NAD(+)], cytoplasmic (GPD1, Q2HJE6); Phosphatidate cytidylyltransferase 2 (CDS2, A0JNC1); CDP-diacylglycerol--glycerol-3-phosphate 3-phosphatidyltransferase, mitochondrial (PGS1, Q2KJ28); Glycerol-3-phosphate acyltransferase; 1-Acyl-sn-glycerol-3-phosphate acyltransferase epsilon; Phosphatidylglycerophosphatase and protein-tyrosine phosphatase 1; Cardiolipin synthase

## Genes in the diagram
GPAM, AGPAT4, PTPMT1, CRLS1

## Metabolites
CDP-DG(i-12:0/i-16:0); Coenzyme A; Cytidine monophosphate; Cytidine triphosphate; Dihydroxyacetone phosphate; Glycerol 3-phosphate; Hydrogen Ion; Isododecanoyl-CoA; Isohexadecanoyl-CoA; LysoPA(i-12:0/0:0); NAD; NADH; PA(i-12:0/i-16:0); PG(16:0/16:0); PGP(i-12:0/i-16:0); Phosphate; Pyrophosphate; Water

## Reactions among these elements
1. Dihydroxyacetone phosphate + NADH => Glycerol 3-phosphate + NAD; catalysed by Glycerol-3-phosphate dehydrogenase [NAD(+)], cytoplasmic (GPD1)
2. Isododecanoyl-CoA + Glycerol 3-phosphate => Coenzyme A + LysoPA(i-12:0/0:0); catalysed by Glycerol-3-phosphate acyltransferase
3. LysoPA(i-12:0/0:0) + Isohexadecanoyl-CoA => PA(i-12:0/i-16:0) + Coenzyme A; catalysed by 1-Acyl-sn-glycerol-3-phosphate acyltransferase epsilon
4. Cytidine triphosphate + PA(i-12:0/i-16:0) => Pyrophosphate + CDP-DG(i-12:0/i-16:0); catalysed by Phosphatidate cytidylyltransferase 2
5. CDP-DG(i-12:0/i-16:0) + Glycerol 3-phosphate => PGP(i-12:0/i-16:0) + Cytidine monophosphate; catalysed by CDP-diacylglycerol--glycerol-3-phosphate 3-phosphatidyltransferase, mitochondrial